Citrate cycle (TCA cycle) in Mycobacterium avium subsp. paratuberculosis K-10
Subsystem of KBase model GCF_000007865.1, a genome-scale metabolic model of Mycobacterium avium subsp. paratuberculosis K-10. It holds 11 reactions and 10 genes.
The model file names no subsystems; reactions are grouped by the subsystem or pathway that their identifiers have in BiGG, VMH, KEGG or MetaCyc, so a group may be only a fragment of its pathway.

1. (S)-malate:NAD+ oxidoreductase, EC 1.1.1.299, 1.1.1.37
   NAD + L-Malate ⇌ NADH + Oxaloacetate + H+  (cytosol)
   Genes: MAP_RS12960
   KEGG R00342

2. acetyl-CoA:oxaloacetate C-acetyltransferase (thioester-hydrolysing), EC 2.3.3.1, 2.3.3.16, 2.3.3.3
   H2O + Acetyl-CoA + Oxaloacetate → CoA + H+ + Citrate  (cytosol)
   Genes: MAP_RS04220 and MAP_RS04230
   KEGG R00351

3. citrate hydro-lyase (cis-aconitate-forming), EC 4.2.1.3, 4.2.1.4
   Citrate ⇌ H2O + cis-Aconitate  (cytosol)
   Genes: MAP_RS06110
   KEGG R01325

4. isocitrate hydro-lyase (cis-aconitate-forming), EC 4.2.1.3
   Isocitrate ⇌ H2O + cis-Aconitate  (cytosol)
   Genes: MAP_RS06110
   KEGG R01900

5. Succinate:CoA ligase (ADP-forming), EC 6.2.1.5
   ATP + CoA + Succinate ⇌ ADP + Phosphate + Succinyl-CoA  (cytosol)
   Genes: MAP_RS04545 and MAP_RS04540
   KEGG R00405

6. succinyl-CoA:enzyme N6-(dihydrolipoyl)lysine S-succinyltransferase, EC 2.3.1.61
   Succinyl-CoA + Dihydrolipoamide ⇌ CoA + S-Succinyldihydrolipoamide  (cytosol)
   Genes: MAP_RS12935
   KEGG R02570

7. 3-Carboxy-1-hydroxypropyl-ThPP:lipoamde, EC 1.2.4.2
   Lipoamide + 3-Carboxy-1-hydroxypropyl-ThPP ⇌ TPP + S-Succinyldihydrolipoamide  (cytosol)
   Genes: MAP_RS12935
   KEGG R03316

8. 2-Oxoglutarate:Thiamin diphosphate 2-oxidoreductase(decarboxylating, EC 1.2.4.2
   2-Oxoglutarate + TPP + H+ → CO2 + 3-Carboxy-1-hydroxypropyl-ThPP  (cytosol)
   Genes: MAP_RS12935
   KEGG R00621

9. (S)-malate hydro-lyase (fumarate-forming), EC 4.2.1.2
   L-Malate ⇌ H2O + Fumarate  (cytosol)
   Genes: MAP_RS13720
   KEGG R01082

10. Isocitrate:NADP+ oxidoreductase (decarboxylating), EC 1.1.1.42
   NADP + Isocitrate ⇌ NADPH + H+ + Oxalosuccinate  (cytosol)
   Genes: MAP_RS17770 and MAP_RS17765
   KEGG R01899

11. oxalosuccinate carboxy-lyase (2-oxoglutarate-forming), EC 1.1.1.42, 4.1.1.-
   H+ + Oxalosuccinate → CO2 + 2-Oxoglutarate  (cytosol)
   Genes: MAP_RS17770 and MAP_RS17765
   KEGG R00268